Cardiolipin Biosynthesis CL(i-16:0/17:0/i-17:0/19:0) (SMP0237939)

Organism: Homo sapiens
Category: Metabolite Pathway / Metabolic

Summary:
Cardiolipin (CL) is an important component of the inner mitochondrial membrane where it constitutes about 20% of the total lipid composition. It is essential for the optimal function of numerous enzymes that are involved in mitochondrial energy metabolism (Wikipedia). Cardiolipin biosynthesis occurs mainly in the mitochondria, but there also exists an alternative synthesis route for CDP-diacylglycerol that takes place in the endoplasmic reticulum. This second route may supplement this pathway. All membrane-localized enzymes are coloured dark green in the image. First, dihydroxyacetone phosphate (or glycerone phosphate) from glycolysis is used by the cytosolic enzyme glycerol-3-phosphate dehydrogenase [NAD(+)] to synthesize sn-glycerol 3-phosphate. Second, the mitochondrial outer membrane enzyme glycerol-3-phosphate acyltransferase esterifies an acyl-group to the sn-1 position of sn-glycerol 3-phosphate to form 1-acyl-sn-glycerol 3-phosphate (lysophosphatidic acid or LPA). Third, the enzyme 1-acyl-sn-glycerol-3-phosphate acyltransferase converts LPA into phosphatidic acid (PA or 1,2-diacyl-sn-glycerol 3-phosphate) by esterifying an acyl-group to the sn-2 position of the glycerol backbone. PA is then transferred to the inner mitochondrial membrane to continue cardiolipin synthesis. Fourth, magnesium-dependent phosphatidate cytidylyltransferase catalyzes the conversion of PA into CDP-diacylglycerol. Fifth, CDP-diacylglycerol--glycerol-3-phosphate 3-phosphatidyltransferase synthesizes phosphatidylglycerophosphate (PGP). Sixth, phosphatidylglycerophosphatase and protein-tyrosine phosphatase dephosphorylates PGP to form phosphatidylglycerol (PG). Last, cardiolipin synthase catalyzes the synthesis of cardiolipin by transferring a phosphatidyl group from a second CDP-diacylglycerol to PG. It requires a divalent metal cation cofactor.

Reactions among these elements:
1. Dihydroxyacetone phosphate + NADH => Glycerol 3-phosphate + NAD; catalysed by Glycerol-3-phosphate dehydrogenase [NAD(+)], cytoplasmic (GPD1)

Proteins:
Glycerol-3-phosphate dehydrogenase [NAD(+)], cytoplasmic (GPD1, P21695); 1-Acyl-sn-glycerol-3-phosphate acyltransferase epsilon (AGPAT5, Q9NUQ2); Phosphatidate cytidylyltransferase 2 (CDS2, O95674); CDP-diacylglycerol--glycerol-3-phosphate 3-phosphatidyltransferase, mitochondrial (PGS1, Q32NB8); Phosphatidylglycerophosphatase and protein-tyrosine phosphatase 1 (PTPMT1, Q8WUK0); Cardiolipin synthase (CRLS1, Q9UJA2); Glycerol-3-phosphate acyltransferase

Genes in the diagram:
GPAM

Metabolites:
Coenzyme A; Cytidine monophosphate; Cytidine triphosphate; Dihydroxyacetone phosphate; Glycerol 3-phosphate; Heptadecanoyl-CoA; Hydrogen Ion; Isohexadecanoyl-CoA; NAD; NADH; PG(16:0/16:0); Phosphate; Pyrophosphate; Water

References:
PMID 16678169, PMID 21173190, PMID 22409430, PMID 18238778, PMID 24549054, PMID 7772607, PMID 14702039, PMID 17974005